# Cardiolipin Biosynthesis CL(13:0/a-17:0/18:2(9Z,11Z)/a-25:0) (SMP0196770)

Organism: Homo sapiens
Category: Metabolite Pathway / Metabolic

## Description
Cardiolipin (CL) is an important component of the inner mitochondrial membrane where it constitutes about 20% of the total lipid composition. It is essential for the optimal function of numerous enzymes that are involved in mitochondrial energy metabolism (Wikipedia). Cardiolipin biosynthesis occurs mainly in the mitochondria, but there also exists an alternative synthesis route for CDP-diacylglycerol that takes place in the endoplasmic reticulum. This second route may supplement this pathway. All membrane-localized enzymes are coloured dark green in the image. First, dihydroxyacetone phosphate (or glycerone phosphate) from glycolysis is used by the cytosolic enzyme glycerol-3-phosphate dehydrogenase [NAD(+)] to synthesize sn-glycerol 3-phosphate. Second, the mitochondrial outer membrane enzyme glycerol-3-phosphate acyltransferase esterifies an acyl-group to the sn-1 position of sn-glycerol 3-phosphate to form 1-acyl-sn-glycerol 3-phosphate (lysophosphatidic acid or LPA). Third, the enzyme 1-acyl-sn-glycerol-3-phosphate acyltransferase converts LPA into phosphatidic acid (PA or 1,2-diacyl-sn-glycerol 3-phosphate) by esterifying an acyl-group to the sn-2 position of the glycerol backbone. PA is then transferred to the inner mitochondrial membrane to continue cardiolipin synthesis. Fourth, magnesium-dependent phosphatidate cytidylyltransferase catalyzes the conversion of PA into CDP-diacylglycerol. Fifth, CDP-diacylglycerol--glycerol-3-phosphate 3-phosphatidyltransferase synthesizes phosphatidylglycerophosphate (PGP). Sixth, phosphatidylglycerophosphatase and protein-tyrosine phosphatase dephosphorylates PGP to form phosphatidylglycerol (PG). Last, cardiolipin synthase catalyzes the synthesis of cardiolipin by transferring a phosphatidyl group from a second CDP-diacylglycerol to PG. It requires a divalent metal cation cofactor.

## Reactions among these elements
1. Dihydroxyacetone phosphate + NADH => Glycerol 3-phosphate + NAD; catalysed by Glycerol-3-phosphate dehydrogenase [NAD(+)], cytoplasmic (GPD1)

## Proteins
Glycerol-3-phosphate dehydrogenase [NAD(+)], cytoplasmic (GPD1, P21695); 1-Acyl-sn-glycerol-3-phosphate acyltransferase epsilon (AGPAT5, Q9NUQ2); Phosphatidate cytidylyltransferase 2 (CDS2, O95674); CDP-diacylglycerol--glycerol-3-phosphate 3-phosphatidyltransferase, mitochondrial (PGS1, Q32NB8); Phosphatidylglycerophosphatase and protein-tyrosine phosphatase 1 (PTPMT1, Q8WUK0); Cardiolipin synthase (CRLS1, Q9UJA2); Glycerol-3-phosphate acyltransferase

## Genes in the diagram
GPAM

## Metabolites
Anteisoheptadecanoyl-CoA; CDP-DG(18:2(9Z,11Z)/a-25:0); Coenzyme A; Cytidine monophosphate; Cytidine triphosphate; Dihydroxyacetone phosphate; Glycerol 3-phosphate; Hydrogen Ion; NAD; NADH; PG(16:0/16:0); Phosphate; Pyrophosphate; Tridecanoyl-CoA; Water

## References
PMID 16678169, PMID 21173190, PMID 22409430, PMID 16460752, PMID 24549054, PMID 7772607, PMID 14702039, PMID 17974005